Murein Biosynthesis in an organism or community that the file does not name
Subsystem of SRR9205994.asm1 (Gibbons-Lab/2021_microbiome_course_data), a genome-scale metabolic model of an organism or community that the file does not name. It holds 11 reactions and 8 genes.
The model file names no subsystems; reactions are grouped by the subsystem or pathway that their identifiers have in BiGG, VMH, KEGG or MetaCyc, so a group may be only a fragment of its pathway.

1. N-Acetylneuraminate pyruvate-lyase, EC 2.5.1.56
   N-Acetyl-D-mannosamine + H2O + Phosphoenolpyruvate <=> N-Acetylneuraminate + Phosphate  (cytosol)

2. Murein D,D-carboxypeptidase (murein5p3p) (periplasm), EC 3.4.16.4
   H2O + Two linked disacharide pentapeptide and tripeptide murein units (uncrosslinked, middle of chain) => D-Alanine + Two linked disacharide tetrapeptide and tripeptide murein units (uncrosslinked, middle of chain)  (periplasm)
   Genes: k141_3_151

3. Murein polymerizing transglycosylase
   2 Undecaprenyl-diphospho-N-acetylmuramoyl-(N-acetylglucosamine)-L-ala-D-glu-meso-2,6-diaminopimeloyl-D-ala-D-ala [cytosol] => 2 H+ [cytosol] + Two linked disacharide pentapeptide murein units (uncrosslinked, middle of chain) [periplasm] + 2 Undecaprenyl diphosphate [cytosol]
   Genes: k141_111_135 or k141_37_76 or k141_69_5 or (k141_111_135 and k141_37_82) or (k141_111_135 and k141_69_5) or (k141_111_135 and k141_37_82 and k141_48_44) or (k141_111_135 and k141_37_82 and k141_69_5) or (k141_111_135 and k141_37_82 and k141_98_401)

4. Murein crosslinking transpeptidase 1A:(A2pm->D-ala) (periplasm)
   Two linked disacharide pentapeptide murein units (uncrosslinked, middle of chain) => D-Alanine + Two disacharide linked murein units, pentapeptide crosslinked tetrapeptide (A2pm->D-ala) (middle of chain)  (periplasm)
   Genes: k141_37_76 or k141_3_79 or k141_48_44 or k141_69_5 or (k141_37_76 and k141_69_5)

5. Murein D,D-carboxypeptidase (murein5px4p) (periplasm), EC 3.4.16.4
   H2O + Two disacharide linked murein units, pentapeptide crosslinked tetrapeptide (A2pm->D-ala) (middle of chain) => D-Alanine + Two disacharide linked murein units, tetrapeptide corsslinked tetrapeptide (A2pm->D-ala) (middle of chain)  (periplasm)
   Genes: k141_3_151

6. Murein crosslinking transpeptidase 1B:(A2pm->A2pm) (periplasm)
   Two linked disacharide pentapeptide murein units (uncrosslinked, middle of chain) => D-Alanyl-D-alanine + Two disacharide linked murein units, pentapeptide corsslinked tripeptide (A2pm->A2pm) (middle of chain)  (periplasm)
   Genes: k141_3_79 or k141_48_44 or k141_69_5

7. Murein D,D-carboxypeptidase (murein5p5p) (periplasm), EC 3.4.16.4
   H2O + Two linked disacharide pentapeptide murein units (uncrosslinked, middle of chain) => D-Alanine + Two linked disacharide pentapeptide and tetrapeptide murein units (uncrosslinked, middle of chain)  (periplasm)
   Genes: k141_3_151

8. Murein D,D-carboxypeptidase (murein5p4p) (periplasm), EC 3.4.16.4
   H2O + Two linked disacharide pentapeptide and tetrapeptide murein units (uncrosslinked, middle of chain) => D-Alanine + Two linked disacharide tetrapeptide murein units (uncrosslinked, middle of chain)  (periplasm)
   Genes: k141_3_151

9. Murein polymerizing transglycosylase 2 (three linked units)
   Two linked disacharide pentapeptide murein units (uncrosslinked, middle of chain) [periplasm] + Undecaprenyl-diphospho-N-acetylmuramoyl-(N-acetylglucosamine)-L-ala-D-glu-meso-2,6-diaminopimeloyl-D-ala-D-ala [cytosol] => H+ [cytosol] + Three linked disacharide pentapeptide murein units (uncrosslinked, middle of chain) [periplasm] + Undecaprenyl diphosphate [cytosol]
   Genes: k141_111_135 or k141_69_5 or (k141_111_135 and k141_37_82) or (k141_111_135 and k141_69_5) or (k141_111_135 and k141_37_82 and k141_48_44) or (k141_111_135 and k141_37_82 and k141_69_5) or (k141_111_135 and k141_37_82 and k141_98_401)

10. Murein crosslinking transpeptidase 1A:(A2pm->D-ala) (periplasm)
   Three linked disacharide pentapeptide murein units (uncrosslinked, middle of chain) => 2 D-Alanine + Three disacharide linked murein units (pentapeptide crosslinked tetrapeptide (A2pm->D-ala) tetrapeptide corsslinked tetrapeptide (A2pm->D-ala)) (middle of chain)  (periplasm)
   Genes: k141_37_76 or k141_3_79 or k141_48_44 or k141_69_5 or (k141_37_76 and k141_69_5)

11. Murein D,D-carboxypeptidase (murein5px4px4p) (periplasm), EC 3.4.16.4
   H2O + Three disacharide linked murein units (pentapeptide crosslinked tetrapeptide (A2pm->D-ala) tetrapeptide corsslinked tetrapeptide (A2pm->D-ala)) (middle of chain) => D-Alanine + Three disacharide linked murein units (tetrapeptide crosslinked tetrapeptide (A2pm->D-ala) & tetrapeptide corsslinked tetrapeptide (A2pm->D-ala)) (middle of chain)  (periplasm)
   Genes: k141_3_151

Genes: k141_37_76, k141_3_79, k141_48_44, k141_69_5, k141_3_151, k141_111_135, k141_37_82, k141_98_401